One subsystem of SRR9275310.asm1 (Gibbons-Lab/2021_microbiome_course_data), a genome-scale metabolic model of an organism or community that the file does not name: 10 reactions and 8 genes.
The model file names no subsystems; reactions are grouped by the subsystem or pathway that their identifiers have in BiGG, VMH, KEGG or MetaCyc, so a group may be only a fragment of its pathway.

- L-Arginine [extracellular space] + ATP [cytosol] + H2O [cytosol] => ADP [cytosol] + L-Arginine [cytosol] + H+ [cytosol] + Phosphate [cytosol]. L-arginine transport via ABC system (EC 3.6.3.21), encoded by k141_1481_6 or k141_1729_14 or k141_2054_1 or k141_58_170 or k141_753_7.
- L-Asparagine [extracellular space] + ATP [cytosol] + H2O [cytosol] => ADP [cytosol] + L-Asparagine [cytosol] + H+ [cytosol] + Phosphate [cytosol]. L-asparagine transport via ABC system, encoded by k141_1481_6 or k141_2054_1 or k141_753_7.
- ATP [cytosol] + Glycine [extracellular space] + H2O [cytosol] => ADP [cytosol] + Glycine [cytosol] + H+ [cytosol] + Phosphate [cytosol]. Glycine transport via ABC system, encoded by k141_1481_6 or k141_2054_1 or k141_753_7.
- ATP [cytosol] + H2O [cytosol] + L-Lysine [extracellular space] => ADP [cytosol] + H+ [cytosol] + L-Lysine [cytosol] + Phosphate [cytosol]. L-lysine transport via ABC system (EC 3.6.3.21), encoded by k141_1481_6 or k141_2054_1 or k141_753_7.
- ATP [cytosol] + H2O [cytosol] + Sodium [extracellular space] => ADP [cytosol] + H+ [cytosol] + Sodium [cytosol] + Phosphate [cytosol]. NAabc, encoded by k141_379_12 or k141_868_36.
- ATP [cytosol] + H2O [cytosol] + L-Phenylalanine [extracellular space] => ADP [cytosol] + H+ [cytosol] + L-Phenylalanine [cytosol] + Phosphate [cytosol]. PHEabc, encoded by k141_1481_6 or k141_2054_1 or k141_753_7.
- ATP [cytosol] + H2O [cytosol] + L-Serine [extracellular space] => ADP [cytosol] + H+ [cytosol] + Phosphate [cytosol] + L-Serine [cytosol]. L-serine transport via ABC system, encoded by k141_1481_6 or k141_2054_1 or k141_753_7.
- ATP [cytosol] + H2O [cytosol] + L-Threonine [extracellular space] => ADP [cytosol] + H+ [cytosol] + Phosphate [cytosol] + L-Threonine [cytosol]. L-threonine transport via ABC system, encoded by k141_1481_6 or k141_1481_8 or k141_2054_1 or k141_753_7.
- ATP [cytosol] + H2O [cytosol] + L-Tryptophan [extracellular space] => ADP [cytosol] + H+ [cytosol] + Phosphate [cytosol] + L-Tryptophan [cytosol]. TRPabc, encoded by k141_1481_6 or k141_2054_1 or k141_753_7.
- ATP [cytosol] + H2O [cytosol] + L-Tyrosine [extracellular space] => ADP [cytosol] + H+ [cytosol] + Phosphate [cytosol] + L-Tyrosine [cytosol]. TYRabc, encoded by k141_1481_6 or k141_2054_1 or k141_753_7.

Genes: k141_1481_6, k141_1729_14, k141_2054_1, k141_58_170, k141_753_7, k141_379_12, k141_868_36, k141_1481_8

Subsystem: ATP-driven transport